Exchange and demand reactions in an organism or community that the file does not name
Subsystem of SRR9206512.asm1 (Gibbons-Lab/2021_microbiome_course_data), a genome-scale metabolic model of an organism or community that the file does not name. It holds 252 reactions.

Boundary reactions, cytosol, leaves the system: P-Cresol; 4-Hydroxy-benzyl alcohol; S-Adenosyl-4-methylthio-2-oxobutanoate; Lipoate (protein bound); Siroheme.
Boundary reactions, extracellular space, both ways: (S)-Propane-1,2-diol; 1,5-Diaminopentane; 2,5-diketo-D-gluconate; 2-Aminoethylphosphonate; N 2 methyl 3 5 dinitrophenyl 4 methyl 3 5 dinitroaniline; 2 methyl butanoic acid; 2 methylpropanoic acid; 2-Phosphoglycolate; N N bis 3 5 dinitrotolyl amine; 3 AMP; 3 CMP; Guanosine 3 phosphate; 3-Methylbutanoic acid; 3 methylbutanoic acid; 3 UMP; 4-Amino-5-hydroxymethyl-2-methylpyrimidine; 4-Hydroxyphenylacetate; Trans 4 Hydroxy L proline; 4 Oxopentanoate; 5-Dehydro-D-gluconate; 5'-deoxyribose; 5-Methylthio-D-ribose; L-alanine-D-glutamate; L-alanine-L-glutamate; Alpha L Arabinan; L-Cysteate; 3 Hydroxy 10 phenyldecanoic acid; 3 Hydroxy 7 phenylheptanoic acid; 3 Hydroxy 6 phenylhexanoic acid; 3 Hydroxy 9 phenylnonanoic acid; 3 Hydroxy 8 phenyloctanoic acid; 3 Hydroxy 5 phenylpentanoic acic; 4-aminobenzoate-glutamate; L Arabinitol; Acetaldehyde; N-Acetyl-D-glucosamine; N-Acetylneuraminate; R Acetoin; Acetamide; Adenine; D-Alanine; L-Alanine; Alginate 5 units of D mannuronate completelly acetylated; N-Acetyl-D-glucosamine(anhydrous)N-Acetylmuramic acid; L-Arabinose; Alpha-L-Arabinan (3 subunits); L-Arginine; L-Asparagine; L-Aspartate; Biotin; Butyrate (n-C4:0); Benzoate; Calcium; L-Carnosine; Cellobiose; Choline; Choline sulfate; Citrate; Chloride; Carboxymycobactin T (R=8 carbon, final carbon is carboxyl group); CO2; Carbon monoxide; Coenzyme A; Co2+; L-Carnitine; Cytosine; Copper; Hydrogen cyanide; L-Cysteine; 2,3-dihydroxybenzoate; DAMP; Decanoate (n-C10:0); DCMP; DGMP; DIMP C10H12N4O7P; Deoxyribose; DTMP; DUMP; 1-deoxy-D-xylulose; Enterochelin; Formaldehyde; Fe2+; Iron (Fe3+); Fe(III)dicitrate; 2-3-dihydroxybenzoylserine trimer-Fe-III; Ferrypyoverdine P putida KT2440 specific; Fe-enterobactin; Folate; D-Fructose; L-Fucose; Fumarate; Sn-Glycero-3-phosphocholine; Glycerophosphoglycerol; Glycerophosphoserine; Beta D-Galactose; D-Galactose; D-Galactarate; D-Galactonate; D Galactarate; Galactitol; D-Galacturonate; Glycolaldehyde; D-Glucose; D-Gluconate; D-Glucuronate; L-Glutamine; L-Glutamate; Beta-1,3/1,4-glucan (Barley, n=4, Glc beta1->3,4 Glc); Beta-1,3/1,4-glucan (Barley, n=6, Glc beta1->3,4 Glc); Glycine; D-Glyceraldehyde; Glycine betaine; Glycerol 2-phosphate; Glycerol 3-phosphate; Glycerol; Glycolate; Oxidized glutathione; Reduced glutathione; Guanine; Hydrogen; Hydrogen peroxide; H2O; Hydrogen sulfide; H+; Hydroxylamine; Bicarbonate; Hexanesulfonate; L-Histidine; Heptanoate; Hexanoate (n-C6:0); Isobutanol; Indole 3 acetaldehyde; L-Isoleucine; Indole 3 acetate; Indole; Myo-Inositol; Iron bound extracellular staphyloferrin A; Iron bound extracellular staphyloferrin B; Potassium; D-Lactate; L-Lactate; Lactose; L-Leucine; Lipoate; Laminaribiose; L-Lysine; L-Lyxose; M-Xylene; D-Malate; L-Malate.
Boundary reactions, extracellular space, both ways: Maltose; Maltohexaose; D-Mannose; Mannotetraose; Methanol; D-Methionine; L-Methionine; 1-O-methyl-Beta-D-glucuronate; L methionine R oxide; L Methionine S oxide; Magnesium; Manganese; Molybdate; Methanesulfonate; Nitrogen; Ammonium; Nitrite; Nitrate; Nitric oxide; O2; Octanoate (n-C8:0); Ornithine; Oxalate; P-methyltoluene; Phenylacetaldehyde; Phenylethyl alcohol; Phenethylamine; L-Phenylalanine; 10 Phenyldecanoic acid; 7 Phenylheptanoic acid; 6 Phenylhexanoic acid; Protoheme; 9 Phenylnonanoic acid; 8 Phenyloctanoic acid; 5 phenylvaleric acid; Phosphate; Pimelate; (R)-Pantothenate; Diphosphate; 1-Propanol; L-Proline; L-Prolinylglycine; O-Phospho-L-serine; Pentanoate; Putrescine; Pyridoxine; Pyoverdine P putida specific; Alpha-D-Ribose 5-phosphate; Raffinose; D-Ribose; Riboflavin C17H20N4O6; L-Rhamnose; Sulfur; Salicylate; Salmochelin-S4; Salmochelin-S4-Fe-III; D-Sorbitol; Selenate; D-Serine; L-Serine; Siroheme; Selenite; Sulfite; Sulfate; Spermidine; Staphyloferrin A; Staphyloferrin B; Succinate; Sucrose; D-tartrate; Taurine; Thiocyanate; Thiamin; L-Threonine; L-Threonine O-3-phosphate; Thymine; 2 4 6 Trinitrotoluene; Toluene; Trehalose; L-Tryptophan; Thiosulfate; L-Tyrosine; Undecaprenyl diphosphate; Undecaprenyl phosphate; UDPglucose; Uracil; Urate; Urea; L-Valine; Xanthine; Xanthosine 5'-phosphate; Xylotriose; D-Xylose; Xylan (4 backbone units, 1 glcur side chain); Xylan (8 backbone units, 2 glcur side chain); Xylobiose; Zinc.